Lreu_20_2 (Lactobacillus_reuteri_MM41A_GEM): Porphyrin and chlorophyll metabolism
Organism: Limosilactobacillus reuteri
3 reactions and 4 genes.
The model file names no subsystems; reactions are grouped by the subsystem or pathway that their identifiers have in BiGG, VMH, KEGG or MetaCyc, so a group may be only a fragment of its pathway.

reaction | equation | compartment | EC | gene rule | PMID
R05218: Cob(II)yrinate a,c diamide <=> Cob(I)yrinate a,c diamide | 2 Cob(II)yrinate a,c diamide + NADH → 2 Cob(I)yrinate a,c diamide + H+ + NAD+ | cytosol | - | LRLP16767_RS09005 | -
R05220: Cob(I)yrinate a,c diamide <=>  Adenosyl cobyrinate a,c diamide | ATP + Cob(I)yrinate a,c diamide + H2O → Adenosyl cobyrinate diamide + Phosphate + Diphosphate | cytosol | - | LRLP16767_RS09060 or LRLP16767_RS09000 | -
R05225: Adenosyl cobyrinate a,c diamide  <=> Adenosyl cobyrinate hexaamide | Adenosyl cobyrinate diamide + 4 ATP + 4 L-Glutamine + 4 H2O → adenosyl-cobyric acid + 4 ADP + 4 L-Glutamate + 4 H+ + 4 Phosphate | cytosol | - | LRLP16767_RS08905 | -